Synthesis and degradation of ketone bodies in Acinetobacter baumannii D1279779
Subsystem of Path2Models BMID000000142394, a genome-scale metabolic model of Acinetobacter baumannii D1279779. It holds 4 reactions and 8 genes.
The model assigns no subsystems; reactions are grouped by the KEGG pathway of their KEGG reaction, so a group may be only a fragment of its pathway. Arrows are two-way because the pipeline did not curate directions.

reaction | equation | compartment | EC | gene rule | PMID
(R)-3-Hydroxybutanoate:NAD+ oxidoreductase | (R)-3-hydroxybutanoate + NAD(+) <-> H(+) + NADH(2-) + acetoacetate | intracellular | 1.1.1.30 | ABD1_17300 | -
(S)-3-hydroxy-3-methylglutaryl-CoA acetoacetate-lyase (acetyl-CoA-forming) | acetoacetate + acetyl-CoA(4-) <-> (3S)-3-hydroxy-3-methylglutaryl-CoA(5-) | intracellular | 4.1.3.4 | ABD1_13690 | -
succinyl-CoA:acetoacetate CoA-transferase | acetoacetate + succinyl-CoA(5-) <-> acetoacetyl-CoA(4-) + succinate(2-) | intracellular | 2.8.3.5 | ABD1_17260 or ABD1_17270 | -
Acetyl-CoA:acetyl-CoA C-acetyltransferase | CoA + acetoacetyl-CoA(4-) <-> 2 acetyl-CoA(4-) | intracellular | 2.3.1.16, 2.3.1.9 | ABD1_17240 or ABD1_20580 or ABD1_27880 or ABD1_27970 | -

Genes: ABD1_17240, ABD1_20580, ABD1_27880, ABD1_27970, ABD1_13690, ABD1_17300, ABD1_17260, ABD1_17270